SRR9220342.asm1 (Gibbons-Lab/2021_microbiome_course_data): PHAs Metabolism
Organism: an organism or community that the file does not name
73 reactions and 3 genes.
The model file names no subsystems; reactions are grouped by the subsystem or pathway that their identifiers have in BiGG, VMH, KEGG or MetaCyc, so a group may be only a fragment of its pathway.

1. 3 Hydroxyacyl ACPCoA Transacylase (3HAACOAT80)
   (R)-3-Hydroxyoctanoyl-[acyl-carrier protein] + Coenzyme A ⇌ Acyl carrier protein + (R)-Hydroxyoctanoyl-CoA  (cytosol)
   MetaNetX MNXR94875

2. R hydroxy acyl CoA thioesterase  C80 (RHACOAE80)
   (R)-Hydroxyoctanoyl-CoA + H2O → 3 hydroxyoctanoic acid + Coenzyme A + H+  (cytosol)
   Genes: k141_34_40

3. R 3 Hydroxyacid Acyl CoA Synthetase  C80 (ACSPHAC80)
   3 hydroxyoctanoic acid + ATP + Coenzyme A → (R)-Hydroxyoctanoyl-CoA + AMP + Diphosphate  (cytosol)
   Genes: k141_187_158

4. 3R  3 Hydroxyacyl CoANADP oxidoreductase (RHACOAR80), EC 1.1.1.36
   3-Oxooctanoyl-CoA + H+ + Nicotinamide adenine dinucleotide phosphate - reduced ⇌ (R)-Hydroxyoctanoyl-CoA + Nicotinamide adenine dinucleotide phosphate  (cytosol)
   Genes: k141_207_68
   MetaNetX MNXR104024

5. R 3 Hydroxyacid Acyl CoA Synthetase  C40 (ACSPHAC40)
   ATP + (R)-3-Hydroxybutanoate + Coenzyme A → (R)-3-Hydroxybutyryl-CoA + AMP + Diphosphate  (cytosol)
   Genes: k141_187_158

6. 3 Hydroxy 4 Acetylthiobutanoyl CoA Hydrolase (HATBH)
   3 Hydroxy 4 acetylthiobutanyl CoA + H2O → 3 Hydroxy 4 acetylthiobutanoic acid + Coenzyme A + H+  (cytosol)
   Genes: k141_34_40

7. 3R  3 Hydroxyacyl CoANADP oxidoreductase (RHACOAR100), EC 1.1.1.36
   3-Oxodecanoyl-CoA + H+ + Nicotinamide adenine dinucleotide phosphate - reduced ⇌ (R)-Hydroxydecanoyl-CoA + Nicotinamide adenine dinucleotide phosphate  (cytosol)
   Genes: k141_207_68
   MetaNetX MNXR104020

8. R hydroxy acyl CoA thioesterase  C100 (RHACOAE100)
   (R)-Hydroxydecanoyl-CoA + H2O → 3 hydroxydecanoic acid + Coenzyme A + H+  (cytosol)
   Genes: k141_34_40

9. R 3 Hydroxyacid Acyl CoA Synthetase  C100 (ACSPHAC100)
   3 hydroxydecanoic acid + ATP + Coenzyme A → (R)-Hydroxydecanoyl-CoA + AMP + Diphosphate  (cytosol)
   Genes: k141_187_158

10. 3R  3 Hydroxyacyl CoANADP oxidoreductase (RHACOAR101)
   3 oxo 4Z decenoyl CoA + H+ + Nicotinamide adenine dinucleotide phosphate - reduced ⇌ 3 Hydroxy 4Z decenoyl CoA + Nicotinamide adenine dinucleotide phosphate  (cytosol)
   Genes: k141_207_68

11. 3 hydroxyacyl Coa dehydratase   R  3 hydroxy  4Z  decenyl CoA (RECOAH26)
   3 Hydroxy 4Z decenoyl CoA ⇌ 2 trans 4 cis decadienoyl CoA + H2O  (cytosol)

12. R hydroxy phenyl acyl CoA thioesterase  C101 (RHACOAEP101)
   3 Hydroxy 4Z decenoyl CoA + H2O → 3 Hydroxy 4Z decenic acid + Coenzyme A + H+  (cytosol)
   Genes: k141_34_40

13. R 3 Hydroxyacid Acyl CoA Synthetase  C101 (ACSPHAC101)
   3 Hydroxy 4Z decenic acid + ATP + Coenzyme A → 3 Hydroxy 4Z decenoyl CoA + AMP + Diphosphate  (cytosol)
   Genes: k141_187_158

14. R  Hydroxyacyl CoANADP oxidoreductase (RHACOAR120)
   3-Oxododecanoyl-CoA + H+ + Nicotinamide adenine dinucleotide phosphate - reduced ⇌ (R)-3-Hydroxydodecanoyl-CoA + Nicotinamide adenine dinucleotide phosphate  (cytosol)
   Genes: k141_207_68
   Rhea 45848, 45849; MetaNetX MNXR104021

15. R hydroxy acyl CoA thioesterase  C120 (RHACOAE120)
   (R)-3-Hydroxydodecanoyl-CoA + H2O → 3 Hydroxydodecanoic acid + Coenzyme A + H+  (cytosol)
   Genes: k141_34_40

16. R 3 Hydroxyacid Acyl CoA Synthetase  C120 (ACSPHAC120)
   3 Hydroxydodecanoic acid + ATP + Coenzyme A → (R)-3-Hydroxydodecanoyl-CoA + AMP + Diphosphate  (cytosol)
   Genes: k141_187_158

17. R  Hydroxyacyl CoANADP oxidoreductase (RHACOAR121d5)
   3 oxo 5Z dodedecenyl CoA + H+ + Nicotinamide adenine dinucleotide phosphate - reduced ⇌ (R)-Hydroxydodecanoyl-5-en-CoA + Nicotinamide adenine dinucleotide phosphate  (cytosol)
   Genes: k141_207_68

18. R hydroxy acyl CoA thioesterase  C121 (RHACOAE121)
   (R)-Hydroxydodecanoyl-5-en-CoA + H2O → 3 Hydroxydodecanoic 5 en acid + Coenzyme A + H+  (cytosol)
   Genes: k141_34_40

19. R 3 Hydroxyacid Acyl CoA Synthetase  C121 (ACSPHAC121)
   3 Hydroxydodecanoic 5 en acid + ATP + Coenzyme A → (R)-Hydroxydodecanoyl-5-en-CoA + AMP + Diphosphate  (cytosol)
   Genes: k141_187_158

20. R  Hydroxyacyl CoANADP oxidoreductase (RHACOAR121d6)
   3 oxo 6Z dodedecenyl CoA + H+ + Nicotinamide adenine dinucleotide phosphate - reduced ⇌ 3 hydroxy 6Z dodedecenyl CoA + Nicotinamide adenine dinucleotide phosphate  (cytosol)
   Genes: k141_207_68

21. R hydroxy acyl CoA thioesterase  C121d6 (RHACOAE121d6)
   3 hydroxy 6Z dodedecenyl CoA + H2O → 3 Hydroxydodecanoic 6 en acid + Coenzyme A + H+  (cytosol)
   Genes: k141_34_40

22. R 3 Hydroxyacid Acyl CoA Synthetase  C121d6 (ACSPHAC121d6)
   3 Hydroxydodecanoic 6 en acid + ATP + Coenzyme A → 3 hydroxy 6Z dodedecenyl CoA + AMP + Diphosphate  (cytosol)
   Genes: k141_187_158

23. 3R  3 Hydroxyacyl CoANADP oxidoreductase (RHACOAR140), EC 1.1.1.36
   3-Oxotetradecanoyl-CoA + H+ + Nicotinamide adenine dinucleotide phosphate - reduced ⇌ (R)-3-hydroxytetradecanoyl-coa + Nicotinamide adenine dinucleotide phosphate  (cytosol)
   Genes: k141_207_68
   MetaNetX MNXR104022

24. R hydroxy acyl CoA thioesterase  C140 (RHACOAE140)
   (R)-3-hydroxytetradecanoyl-coa + H2O → 3 Hydroxytetradecanoic acid + Coenzyme A + H+  (cytosol)
   Genes: k141_34_40

25. R 3 Hydroxyacid Acyl CoA Synthetase  C140 (ACSPHAC140)
   3 Hydroxytetradecanoic acid + ATP + Coenzyme A → (R)-3-hydroxytetradecanoyl-coa + AMP + Diphosphate  (cytosol)
   Genes: k141_187_158

26. R  Hydroxyacyl CoANADP oxidoreductase (RHACOAR141d5)
   3 oxo 5Z tetradecenyl CoA + H+ + Nicotinamide adenine dinucleotide phosphate - reduced ⇌ 3 hydroxy 5Z tetradecenyl CoA + Nicotinamide adenine dinucleotide phosphate  (cytosol)
   Genes: k141_207_68

27. R hydroxy acyl CoA thioesterase  C141 (RHACOAE141d5)
   3 hydroxy 5Z tetradecenyl CoA + H2O → 3 hydroxy 5Z tetradecenic acid + Coenzyme A + H+  (cytosol)
   Genes: k141_34_40

28. R 3 Hydroxyacid Acyl CoA Synthetase  C141 (ACSPHAC141d5)
   3 hydroxy 5Z tetradecenic acid + ATP + Coenzyme A → 3 hydroxy 5Z tetradecenyl CoA + AMP + Diphosphate  (cytosol)
   Genes: k141_187_158

29. R  Hydroxyacyl CoANADP oxidoreductase (RHACOAR141d7)
   3 oxo 7Z tetradecenyl CoA + H+ + Nicotinamide adenine dinucleotide phosphate - reduced ⇌ (R)-3-hydroxy-cis-myristol-7-eoyl-CoA + Nicotinamide adenine dinucleotide phosphate  (cytosol)
   Genes: k141_207_68

30. R hydroxy acyl CoA thioesterase  C141 (RHACOAE141)
   (R)-3-hydroxy-cis-myristol-7-eoyl-CoA + H2O → 3 hydroxy cis myristol 7 en + Coenzyme A + H+  (cytosol)
   Genes: k141_34_40

31. R 3 Hydroxyacid Acyl CoA Synthetase  C141 (ACSPHAC141)
   3 hydroxy cis myristol 7 en + ATP + Coenzyme A → (R)-3-hydroxy-cis-myristol-7-eoyl-CoA + AMP + Diphosphate  (cytosol)
   Genes: k141_187_158

32. R  Hydroxyacyl CoANADP oxidoreductase (RHACOAR142)
   3 oxo 5Z 8Z tetradec dienyl CoA + H+ + Nicotinamide adenine dinucleotide phosphate - reduced ⇌ 3 hydroxy 5Z 8Z tetradecedienyl CoA + Nicotinamide adenine dinucleotide phosphate  (cytosol)
   Genes: k141_207_68

33. R hydroxy acyl CoA thioesterase  C142 (RHACOAE142)
   3 hydroxy 5Z 8Z tetradecedienyl CoA + H2O → 3 hydroxy 5Z 8Z tetradecedienic acid + Coenzyme A + H+  (cytosol)
   Genes: k141_34_40

34. R 3 Hydroxyacid Acyl CoA Synthetase  C142 (ACSPHAC142)
   3 hydroxy 5Z 8Z tetradecedienic acid + ATP + Coenzyme A → 3 hydroxy 5Z 8Z tetradecedienyl CoA + AMP + Diphosphate  (cytosol)
   Genes: k141_187_158

35. 3R  3 Hydroxyacyl CoANADP oxidoreductase (RHACOAR60), EC 1.1.1.36
   3-Oxohexanoyl-CoA + H+ + Nicotinamide adenine dinucleotide phosphate - reduced ⇌ (R)-Hydroxyhexanoyl-CoA + Nicotinamide adenine dinucleotide phosphate  (cytosol)
   Genes: k141_207_68
   MetaNetX MNXR104023

36. R hydroxy acyl CoA thioesterase  C60 (RHACOAE60)
   (R)-Hydroxyhexanoyl-CoA + H2O → 3 hydroxyhexanoic acid + Coenzyme A + H+  (cytosol)
   Genes: k141_34_40

37. R 3 Hydroxyacid Acyl CoA Synthetase  C60 (ACSPHAC60)
   3 hydroxyhexanoic acid + ATP + Coenzyme A → (R)-Hydroxyhexanoyl-CoA + AMP + Diphosphate  (cytosol)
   Genes: k141_187_158

38. 3R  3 Hydroxyacyl CoANADP oxidoreductase (RHACOAR70)
   3 oxoheptanoyl CoA + H+ + Nicotinamide adenine dinucleotide phosphate - reduced ⇌ 3 Hydroxyheptanoyl CoA + Nicotinamide adenine dinucleotide phosphate  (cytosol)
   Genes: k141_207_68

39. R hydroxy acyl CoA thioesterase  C70 (RHACOAE70)
   3 Hydroxyheptanoyl CoA + H2O → 3 hydroxyheptanoic acid + Coenzyme A + H+  (cytosol)
   Genes: k141_34_40

40. R 3 Hydroxyacid Acyl CoA Synthetase  C70 (ACSPHAC70)
   3 hydroxyheptanoic acid + ATP + Coenzyme A → 3 Hydroxyheptanoyl CoA + AMP + Diphosphate  (cytosol)
   Genes: k141_187_158

41. 3R  3 Hydroxyacyl CoANADP oxidoreductase (RHACOAR90)
   3 Oxononanoyl CoA + H+ + Nicotinamide adenine dinucleotide phosphate - reduced ⇌ 3 Hydroxynonanoyl CoA + Nicotinamide adenine dinucleotide phosphate  (cytosol)
   Genes: k141_207_68

42. R hydroxy acyl CoA thioesterase  C90 (RHACOAE90)
   3 Hydroxynonanoyl CoA + H2O → 3 hydroxynonanoic acid + Coenzyme A + H+  (cytosol)
   Genes: k141_34_40

43. R 3 Hydroxyacid Acyl CoA Synthetase  C90 (ACSPHAC90)
   3 hydroxynonanoic acid + ATP + Coenzyme A → 3 Hydroxynonanoyl CoA + AMP + Diphosphate  (cytosol)
   Genes: k141_187_158

44. R  Hydroxyacyl CoANADP oxidoreductase (RHACOARP100)
   3 Oxophenyldecanoyl CoA + H+ + Nicotinamide adenine dinucleotide phosphate - reduced ⇌ 3 Hydroxyphenyldecanoyl CoA + Nicotinamide adenine dinucleotide phosphate  (cytosol)
   Genes: k141_207_68

45. R hydroxy phenyl acyl CoA thioesterase  Phenyl C100 (RHACOAEP100)
   3 Hydroxyphenyldecanoyl CoA + H2O → 3 Hydroxy 10 phenyldecanoic acid + Coenzyme A + H+  (cytosol)
   Genes: k141_34_40

46. R 3 Hydroxyacid Acyl CoA Synthetase  Phenyl C100 (ACSPHACP100)
   3 Hydroxy 10 phenyldecanoic acid + ATP + Coenzyme A → 3 Hydroxyphenyldecanoyl CoA + AMP + Diphosphate  (cytosol)
   Genes: k141_187_158

47. R  Hydroxyacyl CoANADP oxidoreductase (RHACOARP40)
   3 Oxophenylbutanoyl CoA + H+ + Nicotinamide adenine dinucleotide phosphate - reduced ⇌ 3 Hydroxyphenylbutanoyl CoA + Nicotinamide adenine dinucleotide phosphate  (cytosol)
   Genes: k141_207_68

48. R hydroxy phenyl acyl CoA thioesterase  Phenyl C40 (RHACOAEP40)
   3 Hydroxyphenylbutanoyl CoA + H2O → 3 Hydroxyphenylbutanoic acid + Coenzyme A + H+  (cytosol)
   Genes: k141_34_40

49. R 3 Hydroxyacid Acyl CoA Synthetase  Phenyl C40 (ACSPHACP40)
   3 Hydroxyphenylbutanoic acid + ATP + Coenzyme A → 3 Hydroxyphenylbutanoyl CoA + AMP + Diphosphate  (cytosol)
   Genes: k141_187_158

50. R  Hydroxyacyl CoANADP oxidoreductase (RHACOARP50)
   3 Oxophenylpentanoyl CoA + H+ + Nicotinamide adenine dinucleotide phosphate - reduced ⇌ 3 Hydroxyphenylpentanoyl CoA + Nicotinamide adenine dinucleotide phosphate  (cytosol)
   Genes: k141_207_68

51. R hydroxy phenyl acyl CoA thioesterase  Phenyl C50 (RHACOAEP50)
   3 Hydroxyphenylpentanoyl CoA + H2O → 3 Hydroxy 5 phenylpentanoic acic + Coenzyme A + H+  (cytosol)
   Genes: k141_34_40

52. R 3 Hydroxyacid Acyl CoA Synthetase  Phenyl C50 (ACSPHACP50)
   3 Hydroxy 5 phenylpentanoic acic + ATP + Coenzyme A → 3 Hydroxyphenylpentanoyl CoA + AMP + Diphosphate  (cytosol)
   Genes: k141_187_158

53. R  Hydroxyacyl CoANADP oxidoreductase (RHACOARP60)
   3 Oxophenylhexanoyl CoA + H+ + Nicotinamide adenine dinucleotide phosphate - reduced ⇌ 3 Hydroxyphenylhexanoyl CoA + Nicotinamide adenine dinucleotide phosphate  (cytosol)
   Genes: k141_207_68

54. R hydroxy phenyl acyl CoA thioesterase  Phenyl C60 (RHACOAEP60)
   3 Hydroxyphenylhexanoyl CoA + H2O → 3 Hydroxy 6 phenylhexanoic acid + Coenzyme A + H+  (cytosol)
   Genes: k141_34_40

55. R 3 Hydroxyacid Acyl CoA Synthetase  Phenyl C60 (ACSPHACP60)
   3 Hydroxy 6 phenylhexanoic acid + ATP + Coenzyme A → 3 Hydroxyphenylhexanoyl CoA + AMP + Diphosphate  (cytosol)
   Genes: k141_187_158

56. R  Hydroxyacyl CoANADP oxidoreductase (RHACOARP70)
   3 Oxophenylheptanoyl CoA + H+ + Nicotinamide adenine dinucleotide phosphate - reduced ⇌ 3 Hydroxyphenylheptanoyl CoA + Nicotinamide adenine dinucleotide phosphate  (cytosol)
   Genes: k141_207_68

57. R hydroxy phenyl acyl CoA thioesterase  Phenyl C70 (RHACOAEP70)
   3 Hydroxyphenylheptanoyl CoA + H2O → 3 Hydroxy 7 phenylheptanoic acid + Coenzyme A + H+  (cytosol)
   Genes: k141_34_40

58. R 3 Hydroxyacid Acyl CoA Synthetase  Phenyl C70 (ACSPHACP70)
   3 Hydroxy 7 phenylheptanoic acid + ATP + Coenzyme A → 3 Hydroxyphenylheptanoyl CoA + AMP + Diphosphate  (cytosol)
   Genes: k141_187_158

59. R  Hydroxyacyl CoANADP oxidoreductase (RHACOARP80)
   3 Oxophenyloctanoyl CoA + H+ + Nicotinamide adenine dinucleotide phosphate - reduced ⇌ 3 Hydroxyphenyloctanoyl CoA + Nicotinamide adenine dinucleotide phosphate  (cytosol)
   Genes: k141_207_68

60. R hydroxy phenyl acyl CoA thioesterase  Phenyl C80 (RHACOAEP80)
   3 Hydroxyphenyloctanoyl CoA + H2O → 3 Hydroxy 8 phenyloctanoic acid + Coenzyme A + H+  (cytosol)
   Genes: k141_34_40

61. R 3 Hydroxyacid Acyl CoA Synthetase  Phenyl C80 (ACSPHACP80)
   3 Hydroxy 8 phenyloctanoic acid + ATP + Coenzyme A → 3 Hydroxyphenyloctanoyl CoA + AMP + Diphosphate  (cytosol)
   Genes: k141_187_158

62. R  Hydroxyacyl CoANADP oxidoreductase (RHACOARP90)
   3 Oxophenylnonanoyl CoA + H+ + Nicotinamide adenine dinucleotide phosphate - reduced ⇌ 3 Hydroxyphenylnonanoyl CoA + Nicotinamide adenine dinucleotide phosphate  (cytosol)
   Genes: k141_207_68

63. R hydroxy phenyl acyl CoA thioesterase  Phenyl C90 (RHACOAEP90)
   3 Hydroxyphenylnonanoyl CoA + H2O → 3 Hydroxy 9 phenylnonanoic acid + Coenzyme A + H+  (cytosol)
   Genes: k141_34_40

64. R 3 Hydroxyacid Acyl CoA Synthetase  Phenyl C90 (ACSPHACP90)
   3 Hydroxy 9 phenylnonanoic acid + ATP + Coenzyme A → 3 Hydroxyphenylnonanoyl CoA + AMP + Diphosphate  (cytosol)
   Genes: k141_187_158

65. R  Hydroxyacyl CoANADP oxidoreductase (RHACOART60)
   3 Oxo 6 acetylthiohexanoyl CoA + H+ + Nicotinamide adenine dinucleotide phosphate - reduced ⇌ 3 Hydroxy 6 acetylthiohexanoyl CoA + Nicotinamide adenine dinucleotide phosphate  (cytosol)
   Genes: k141_207_68

66. R hydroxy acetylthio acyl CoA thioesterase  Acetylthio C60 (RHACOAET60)
   3 Hydroxy 6 acetylthiohexanoyl CoA + H2O → 3 Hydroxy 6acetylthiohexanoic acid + Coenzyme A + H+  (cytosol)
   Genes: k141_34_40

67. R 3 Hydroxyacid Acyl CoA Synthetase  Acetylthio C60 (ACSPHACT60)
   3 Hydroxy 6acetylthiohexanoic acid + ATP + Coenzyme A → 3 Hydroxy 6 acetylthiohexanoyl CoA + AMP + Diphosphate  (cytosol)
   Genes: k141_187_158

68. R 3 Hydroxyacid Acyl CoA Synthetase  C160 (ACSPHAC160)
   3 Hydroxyhexadecanoic acid + ATP + Coenzyme A → 3 Hydroxyhexadecanoyl CoA + AMP + Diphosphate  (cytosol)
   Genes: k141_187_158

69. R hydroxy acyl CoA thioesterase  C160 (RHACOAE160)
   3 Hydroxyhexadecanoyl CoA + H2O → 3 Hydroxyhexadecanoic acid + Coenzyme A + H+  (cytosol)
   Genes: k141_34_40

70. R 3 Hydroxyacid Acyl CoA Synthetase  C50 (ACSPHAC50)
   3 Hydroxypentanoic acid + ATP + Coenzyme A → 3 Hydroxpypentoyl CoA + AMP + Diphosphate  (cytosol)
   Genes: k141_187_158

71. R hydroxy acyl CoA thioesterase  C50 (RHACOAE50)
   3 Hydroxpypentoyl CoA + H2O → 3 Hydroxypentanoic acid + Coenzyme A + H+  (cytosol)
   Genes: k141_34_40

72. R 3 Hydroxyacid Acyl CoA Synthetase  Acetylthio C40 (ACSPHACT40)
   3 Hydroxy 4 acetylthiobutanoic acid + ATP + Coenzyme A → 3 Hydroxy 4 acetylthiobutanyl CoA + AMP + Diphosphate  (cytosol)
   Genes: k141_187_158

73. R hydroxy acetylthio acyl CoA thioesterase  Acetylthio C40 (RHACOAET40)
   3 Hydroxy 4 acetylthiobutanyl CoA + H2O → 3 Hydroxy 4 acetylthiobutanoic acid + Coenzyme A + H+  (cytosol)
   Genes: k141_34_40